# Butanoate metabolism - Thermococcus sp. 4557
KEGG pathway the00650
Organism: Thermococcus sp. 4557 (Prokaryotes > Archaea > Methanobacteriota > Thermococcus)
Projected from a reference pathway through KEGG orthologs, so not all of it need apply to this organism.
Class: Metabolism > Carbohydrate metabolism

[Reactions]
  Acetyl-CoA <=> Acetoacetyl-CoA. 2 Acetyl-CoA <=> CoA + Acetoacetyl-CoA (R00238, EC 2.3.1.9). Catalysed by acetyl-CoA C-acetyltransferase: GQS_09010.
  Acetoacetyl-CoA + Acetyl-CoA => (S)-3-Hydroxy-3-methylglutaryl-CoA. (S)-3-Hydroxy-3-methylglutaryl-CoA + CoA <=> Acetyl-CoA + H2O + Acetoacetyl-CoA (R01978, EC 2.3.3.10). Catalysed by hydroxymethylglutaryl-CoA synthase: GQS_09005.
  4-Aminobutanoate <=> Succinate semialdehyde. 4-Aminobutanoate + 2-Oxoglutarate <=> Succinate semialdehyde + L-Glutamate (R01648, EC 2.6.1.19). Catalysed by 4-aminobutyrate aminotransferase: GQS_02790, GQS_07400.
  Pyruvate => (S)-2-Acetolactate. (S)-2-Acetolactate + CO2 <=> 2 Pyruvate (R00226, EC 2.2.1.6). Catalysed by acetolactate synthase I/III small subunit: GQS_09155.
  Pyruvate => Acetyl-CoA. 2 Reduced ferredoxin + Acetyl-CoA + CO2 + 2 H+ <=> 2 Oxidized ferredoxin + Pyruvate + CoA (R01196, EC 1.2.7.1, 1.2.7.11). Catalysed by pyruvate ferredoxin oxidoreductase alpha subunit: porA (GQS_08115); pyruvate ferredoxin oxidoreductase beta subunit: GQS_08110; pyruvate ferredoxin oxidoreductase delta subunit: porD (GQS_08120); 2-oxoglutarate/2-oxoacid ferredoxin oxidoreductase subunit alpha: GQS_02125, GQS_02140; 2-oxoglutarate/2-oxoacid ferredoxin oxidoreductase subunit beta: GQS_02130, GQS_02145; 2-oxoisovalerate/pyruvate ferredoxin oxidoreductase gamma subunit: GQS_08140.
  Maleic acid <=> Fumarate (R01087, EC 5.2.1.1). Catalysed by maleate isomerase: GQS_10405.
  Glutaconyl-1-CoA => Crotonoyl-CoA. Glutaconyl-1-CoA <=> Crotonoyl-CoA + CO2 (R03028, EC 1.3.8.6, 7.2.4.5). Catalysed by carboxybiotin decarboxylase: GQS_05065; glutaconyl-CoA/methylmalonyl-CoA decarboxylase subunit gamma: GQS_05060; glutaconyl-CoA/methylmalonyl-CoA decarboxylase subunit delta: GQS_05055.

[Compounds on the reference map, across all species]
Pyruvate; Acetyl-CoA; L-Glutamate; 2-Oxoglutarate; Succinate; Succinyl-CoA; Fumarate; Methanol; Butanoyl-CoA; Acetoacetate; Acetone; Succinate semialdehyde; Butanoic acid; Acetoacetyl-CoA; 4-Aminobutanoate; (S)-3-Hydroxy-3-methylglutaryl-CoA; (R)-Malate; Diacetyl; (R)-Acetoin; Crotonoyl-CoA; 4-Hydroxybutanoic acid; (R)-3-Hydroxybutanoate; (S)-3-Hydroxybutanoyl-CoA; Maleic acid; Butanal; (S)-Acetoin; Propan-2-ol; Vinylacetyl-CoA; Glutaconyl-1-CoA; Butanoylphosphate; 2-Hydroxyglutarate; (R,R)-Butane-2,3-diol; (S,S)-Butane-2,3-diol; 2-Hydroxyglutaryl-CoA; (R)-3-Hydroxybutanoyl-CoA; (R)-3-((R)-3-Hydroxybutanoyloxy)butanoate; (S)-2-Acetolactate; 1-Butanol; Poly-beta-hydroxybutyrate; 3-Butynoate; 3-Butyn-1-al; 3-Butyn-1-ol; 4-Hydroxybutyryl-CoA; Methyl acetate; meso-2,3-Butanediol; Propane; Butane

[Related pathways]
  Glycolysis / Gluconeogenesis; Citrate cycle (TCA cycle); Alanine, aspartate and glutamate metabolism; Arginine and proline metabolism; Pyruvate metabolism; Vitamin B6 metabolism
